A KEGG organism pathway
Organism: Methanoculleus submarinus (Prokaryotes > Archaea > Methanobacteriota > Methanoculleus)
Genes are placed on KEGG's reference pathway by orthology. The organism may not use every step.

[Reaction sequence 1]
Step 1: 2-Oxoglutarate + Acetyl-CoA => (R)-2-Hydroxybutane-1,2,4-tricarboxylate. Acetyl-CoA + H2O + 2-Oxoglutarate <=> (R)-2-Hydroxybutane-1,2,4-tricarboxylate + CoA (R00271, EC 2.3.3.14). Catalysed by methanogen homocitrate synthase: OH143_09885.
Step 2: (R)-2-Hydroxybutane-1,2,4-tricarboxylate => (Z)-But-1-ene-1,2,4-tricarboxylate. (R)-2-Hydroxybutane-1,2,4-tricarboxylate <=> (Z)-But-1-ene-1,2,4-tricarboxylate + H2O (R03444, EC 4.2.1.114). Catalysed by methanogen homoaconitase large subunit: OH143_09890; methanogen homoaconitase small subunit: OH143_09895.
Step 3: (Z)-But-1-ene-1,2,4-tricarboxylate => Homoisocitrate. Homoisocitrate <=> (Z)-But-1-ene-1,2,4-tricarboxylate + H2O (R04371, EC 4.2.1.114). Catalysed by methanogen homoaconitase large subunit: OH143_09890; methanogen homoaconitase small subunit: OH143_09895.
- Alternative to steps 2-3: (R)-2-Hydroxybutane-1,2,4-tricarboxylate <=> Homoisocitrate (R09720, EC 4.2.1.114). Catalysed by methanogen homoaconitase large subunit: OH143_09890; methanogen homoaconitase small subunit: OH143_09895.
Step 4: Homoisocitrate => 2-Oxoadipate. Homoisocitrate + NAD+ <=> 2-Oxoadipate + CO2 + NADH + H+ (R01934, EC 1.1.1.87). Catalysed by methanogen homoisocitrate dehydrogenase: OH143_09905.
Step 5: 2-Oxoadipate + Acetyl-CoA => (R)-(Homo)2-citrate. 2-Oxoadipate + Acetyl-CoA + H2O <=> (R)-(Homo)2-citrate + CoA (R08331, EC 2.3.3.-). Catalysed by methanogen homocitrate synthase: OH143_09885.
Step 6: (R)-(Homo)2-citrate => cis-(Homo)2-aconitate. (R)-(Homo)2-citrate <=> cis-(Homo)2-aconitate + H2O (R10392, EC 4.2.1.114). Catalysed by methanogen homoaconitase large subunit: OH143_09890; methanogen homoaconitase small subunit: OH143_09895.
Step 7: cis-(Homo)2-aconitate => (-)-threo-Iso(homo)2-citrate. cis-(Homo)2-aconitate + H2O <=> (-)-threo-Iso(homo)2-citrate (R10393, EC 4.2.1.114). Catalysed by methanogen homoaconitase large subunit: OH143_09890; methanogen homoaconitase small subunit: OH143_09895.
- Alternative to steps 6-7: (R)-(Homo)2-citrate <=> (-)-threo-Iso(homo)2-citrate (R10391, EC 4.2.1.114). Catalysed by methanogen homoaconitase large subunit: OH143_09890; methanogen homoaconitase small subunit: OH143_09895.
Step 8: (-)-threo-Iso(homo)2-citrate => 2-Oxopimelate. (-)-threo-Iso(homo)2-citrate + NAD+ <=> 2-Oxopimelate + CO2 + NADH + H+ (R08214, EC 1.1.1.-). Catalysed by methanogen homoisocitrate dehydrogenase: OH143_09905.
Step 9: 2-Oxopimelate + Acetyl-CoA => (R)-(Homo)3-citrate. 2-Oxopimelate + Acetyl-CoA + H2O <=> (R)-(Homo)3-citrate + CoA (R08332, EC 2.3.3.-). Catalysed by methanogen homocitrate synthase: OH143_09885.
Step 10: (R)-(Homo)3-citrate => cis-(Homo)3-aconitate. (R)-(Homo)3-citrate <=> cis-(Homo)3-aconitate + H2O (R10395, EC 4.2.1.114). Catalysed by methanogen homoaconitase large subunit: OH143_09890; methanogen homoaconitase small subunit: OH143_09895.
Step 11: cis-(Homo)3-aconitate => (-)-threo-Iso(homo)3-citrate. cis-(Homo)3-aconitate + H2O <=> (-)-threo-Iso(homo)3-citrate (R10396, EC 4.2.1.114). Catalysed by methanogen homoaconitase large subunit: OH143_09890; methanogen homoaconitase small subunit: OH143_09895.
- Alternative to steps 10-11: (R)-(Homo)3-citrate <=> (-)-threo-Iso(homo)3-citrate (R10394, EC 4.2.1.114). Catalysed by methanogen homoaconitase large subunit: OH143_09890; methanogen homoaconitase small subunit: OH143_09895.
Step 12: (-)-threo-Iso(homo)3-citrate => 2-Oxosuberate. (-)-threo-Iso(homo)3-citrate + NAD+ <=> 2-Oxosuberate + CO2 + NADH + H+ (R08215, EC 1.1.1.-). Catalysed by methanogen homoisocitrate dehydrogenase: OH143_09905.

[Reaction sequence 2]
Step 1: L-Glutamine => Carbamoyl phosphate. 2 ATP + L-Glutamine + HCO3- + H2O <=> 2 ADP + Orthophosphate + L-Glutamate + Carbamoyl phosphate (R00575, EC 6.3.5.5). Catalysed by carbamoyl-phosphate synthase large subunit: carB (OH143_11680); carbamoyl-phosphate synthase small subunit: carA (OH143_11675).
Step 2: Carbamoyl phosphate => N-Carbamoyl-L-aspartate. Carbamoyl phosphate + L-Aspartate <=> Orthophosphate + N-Carbamoyl-L-aspartate (R01397, EC 2.1.3.2). Catalysed by aspartate carbamoyltransferase catalytic subunit: pyrB (OH143_02665); aspartate carbamoyltransferase regulatory subunit: pyrI (OH143_02670).
Step 3: N-Carbamoyl-L-aspartate => (S)-Dihydroorotate. (S)-Dihydroorotate + H2O <=> N-Carbamoyl-L-aspartate (R01993, EC 3.5.2.3). Catalysed by dihydroorotase: pyrC (OH143_11820).
Step 4: (S)-Dihydroorotate => Orotate. (S)-Dihydroorotate + NAD+ <=> Orotate + H+ + NADH (R01869, EC 1.3.1.14). Catalysed by dihydroorotate dehydrogenase electron transfer subunit: OH143_10685; dihydroorotate dehydrogenase (NAD+) catalytic subunit: OH143_10690.
Step 5: Orotate + 5-Phospho-alpha-D-ribose 1-diphosphate => Orotidine 5'-phosphate. Orotidine 5'-phosphate + Diphosphate <=> Orotate + 5-Phospho-alpha-D-ribose 1-diphosphate (R01870, EC 2.4.2.10). Catalysed by orotate phosphoribosyltransferase: pyrE (OH143_11730).
Step 6: Orotidine 5'-phosphate => UMP. Orotidine 5'-phosphate <=> UMP + CO2 (R00965, EC 4.1.1.23). Catalysed by orotidine-5'-phosphate decarboxylase: pyrF (OH143_06020).

[Reaction sequence 3]
Step 1: 5-Amino-6-(1-D-ribitylamino)uracil => 5-Amino-5-(4-hydroxybenzyl)-6-(D-ribitylimino)-5,6-dihydrouracil. 5-Amino-6-(1-D-ribitylamino)uracil + L-Tyrosine + S-Adenosyl-L-methionine <=> 5-Amino-5-(4-hydroxybenzyl)-6-(D-ribitylimino)-5,6-dihydrouracil + Iminoglycine + L-Methionine + 5'-Deoxyadenosine (R12161, EC 2.5.1.147). Catalysed by 5-amino-6-(D-ribitylamino)uracil---L-tyrosine 4-hydroxyphenyl transferase: cofH (OH143_07020), cofH (OH143_07030).
Step 2: 5-Amino-5-(4-hydroxybenzyl)-6-(D-ribitylimino)-5,6-dihydrouracil => 7,8-Didemethyl-8-hydroxy-5-deazariboflavin. 5-Amino-5-(4-hydroxybenzyl)-6-(D-ribitylimino)-5,6-dihydrouracil + S-Adenosyl-L-methionine <=> 7,8-Didemethyl-8-hydroxy-5-deazariboflavin + Ammonia + L-Methionine + 5'-Deoxyadenosine (R12162, EC 4.3.1.32). Catalysed by 7,8-didemethyl-8-hydroxy-5-deazariboflavin synthase: cofG (OH143_03440).
Step 3: New starting compound: (2S)-2-Phospholactate => (2S)-Lactyl-2-diphospho-5'-guanosine. (2S)-2-Phospholactate + GTP <=> (2S)-Lactyl-2-diphospho-5'-guanosine + Diphosphate (R09397, EC 2.7.7.68). Catalysed by 2-phospho-L-lactate/phosphoenolpyruvate guanylyltransferase: cofC (OH143_03435).
Step 4: (2S)-Lactyl-2-diphospho-5'-guanosine + 7,8-Didemethyl-8-hydroxy-5-deazariboflavin => Coenzyme F420-0. 7,8-Didemethyl-8-hydroxy-5-deazariboflavin + (2S)-Lactyl-2-diphospho-5'-guanosine <=> Coenzyme F420-0 + GMP (R09398, EC 2.7.8.28). Catalysed by LPPG:FO 2-phospho-L-lactate transferase: OH143_05005, cofD (OH143_05010).
Step 5: Coenzyme F420-0 => Coenzyme F420-1. Coenzyme F420-0 + GTP + L-Glutamate <=> Coenzyme F420-1 + GDP + Orthophosphate (R09399, EC 6.3.2.31). Catalysed by coenzyme F420-0:L-glutamate ligase / coenzyme F420-1:gamma-L-glutamate ligase: OH143_00185.
Step 6: Coenzyme F420-1 => Coenzyme F420. Coenzyme F420-1 + GTP + L-Glutamate <=> Coenzyme F420 + GDP + Orthophosphate (R09400, EC 6.3.2.34). Catalysed by coenzyme F420-0:L-glutamate ligase / coenzyme F420-1:gamma-L-glutamate ligase: OH143_00185.

[Reaction sequence 4]
Step 1: UMP <=> UDP. ATP + UMP <=> ADP + UDP (R00158, EC 2.7.4.22). Catalysed by uridylate kinase: pyrH (OH143_11900).
Step 2: UDP <=> UTP. ATP + UDP <=> ADP + UTP (R00156, EC 2.7.4.6). Catalysed by nucleoside-diphosphate kinase: ndk (OH143_10310).
Step 3: UTP => CTP. ATP + UTP + Ammonia <=> ADP + Orthophosphate + CTP (R00571, EC 6.3.4.2). Catalysed by CTP synthase: OH143_03750. Alternatively: ATP + UTP + L-Glutamine + H2O <=> ADP + Orthophosphate + CTP + L-Glutamate (R00573, EC 6.3.4.2). Catalysed by CTP synthase: OH143_03750.
Step 4: CTP <=> CDP. ATP + CDP <=> ADP + CTP (R00570, EC 2.7.4.6). Catalysed by nucleoside-diphosphate kinase: ndk.

[Reaction sequence 5]
Step 1: GTP => (8S)-3',8-Cyclo-7,8-dihydroguanosine 5'-triphosphate. GTP + S-Adenosyl-L-methionine + Reduced acceptor <=> (8S)-3',8-Cyclo-7,8-dihydroguanosine 5'-triphosphate + 5'-Deoxyadenosine + L-Methionine + Acceptor (R09394, EC 4.1.99.22). Catalysed by GTP 3',8-cyclase: moaA (OH143_01540).
Step 2: (8S)-3',8-Cyclo-7,8-dihydroguanosine 5'-triphosphate => Precursor Z. (8S)-3',8-Cyclo-7,8-dihydroguanosine 5'-triphosphate + H2O <=> Precursor Z + Diphosphate (R11372, EC 4.6.1.17). Catalysed by cyclic pyranopterin monophosphate synthase: moaC (OH143_02630).
Step 3: Precursor Z => Molybdopterin. Precursor Z + 2 Thiocarboxy-[sulfur-carrier protein] <=> Molybdopterin + 2 Sulfur-carrier protein (R09395, EC 2.8.1.12). Catalysed by molybdopterin synthase catalytic subunit: OH143_00900, mobB (OH143_10495).
Step 4: Molybdopterin => Adenylated molybdopterin. ATP + Molybdopterin <=> Diphosphate + Adenylated molybdopterin (R09726, EC 2.7.7.75). Catalysed by molybdopterin adenylyltransferase: OH143_06790.
Step 5: Adenylated molybdopterin => Molybdoenzyme molybdenum cofactor. Adenylated molybdopterin + Molybdate <=> Molybdoenzyme molybdenum cofactor + AMP + H2O (R09735, EC 2.10.1.1). Catalysed by molybdopterin molybdotransferase: OH143_08720, OH143_08725, OH143_11965.

[Reaction sequence 6 (genes listed for only part of it)]
Step 1: Glycine + NAD+ => ADP-5-ethyl-4-methylthiazole-2-carboxylate. NAD+ + Glycine + Hydrogen sulfide <=> Nicotinamide + ADP-5-ethyl-4-methylthiazole-2-carboxylate + 3 H2O (R12026, EC 2.4.2.59). Catalysed by sulfide-dependent adenosine diphosphate thiazole synthase: OH143_05540.
Step 2: ADP-5-ethyl-4-methylthiazole-2-carboxylate => 2-(2-Carboxy-4-methylthiazol-5-yl)ethyl phosphate. Reaction R10711. No gene is listed for this step.
Step 3: New starting compound: Aminoimidazole ribotide => 4-Amino-2-methyl-5-(phosphooxymethyl)pyrimidine. Aminoimidazole ribotide + S-Adenosyl-L-methionine <=> 4-Amino-2-methyl-5-(phosphooxymethyl)pyrimidine + 5'-Deoxyadenosine + L-Methionine + Formate + CO (R03472, EC 4.1.99.17). Catalysed by phosphomethylpyrimidine synthase: thiC (OH143_02010), thiC (OH143_07055).
Step 4: 4-Amino-2-methyl-5-(phosphooxymethyl)pyrimidine => 4-Amino-5-hydroxymethyl-2-methylpyrimidine diphosphate. ATP + 4-Amino-2-methyl-5-(phosphooxymethyl)pyrimidine <=> ADP + 4-Amino-5-hydroxymethyl-2-methylpyrimidine diphosphate (R04509, EC 2.7.4.7). Catalysed by hydroxymethylpyrimidine/phosphomethylpyrimidine kinase: thiD (OH143_00355).
Step 5: 4-Amino-5-hydroxymethyl-2-methylpyrimidine diphosphate + 2-(2-Carboxy-4-methylthiazol-5-yl)ethyl phosphate => Thiamin monophosphate. 4-Amino-5-hydroxymethyl-2-methylpyrimidine diphosphate + 2-(2-Carboxy-4-methylthiazol-5-yl)ethyl phosphate <=> Thiamin monophosphate + Diphosphate + CO2 (R10712, EC 2.5.1.3). Catalysed by thiamine-phosphate pyrophosphorylase: thiE (OH143_08060).
Step 6: Thiamin monophosphate => Thiamin diphosphate. ATP + Thiamin monophosphate <=> ADP + Thiamin diphosphate (R00617, EC 2.7.4.16). Catalysed by thiamine-monophosphate kinase: thiL (OH143_09115).

[Reaction sequence 7]
Step 1: IMP => N6-(1,2-Dicarboxyethyl)-AMP. GTP + IMP + L-Aspartate <=> GDP + Orthophosphate + N6-(1,2-Dicarboxyethyl)-AMP (R01135, EC 6.3.4.4). Catalysed by adenylosuccinate synthase: OH143_06810.
Step 2: N6-(1,2-Dicarboxyethyl)-AMP => AMP. N6-(1,2-Dicarboxyethyl)-AMP <=> Fumarate + AMP (R01083, EC 4.3.2.2). Catalysed by adenylosuccinate lyase: purB (OH143_10620).
Step 3: AMP => ADP. ATP + AMP <=> 2 ADP (R00127, EC 2.7.4.3). Catalysed by adenylate kinase: OH143_09660; adenylate kinase: OH143_03770.
Step 4: ADP => ATP. ATP + NDP <=> ADP + Nucleoside triphosphate (R00331, EC 2.7.4.6). Catalysed by nucleoside-diphosphate kinase: ndk.

[Reaction sequence 8]
Step 1: Siroheme => 12,18-Didecarboxysiroheme. Siroheme <=> 12,18-Didecarboxysiroheme + 2 CO2 (R12000, EC 4.1.1.111). Catalysed by siroheme decarboxylase: OH143_11105, OH143_11110.
Step 2: 12,18-Didecarboxysiroheme <=> Fe-coproporphyrin III (R12001). Catalysed by Fe-coproporphyrin III synthase: OH143_11100.
Step 3: Fe-coproporphyrin III => Heme. Fe-coproporphyrin III + 2 S-Adenosyl-L-methionine <=> Heme + 2 CO2 + 2 5'-Deoxyadenosine + 2 L-Methionine (R12002, EC 1.3.98.6). Catalysed by AdoMet-dependent heme synthase: OH143_11115.

[Reaction sequence 9 (genes listed for only part of it)]
Step 1: Uroporphyrinogen III => Precorrin 2. 2 S-Adenosyl-L-methionine + Uroporphyrinogen III <=> 2 S-Adenosyl-L-homocysteine + Precorrin 2 (R03194, EC 2.1.1.107). Catalysed by uroporphyrin-III C-methyltransferase: cobA (OH143_11650).
Step 2: Precorrin 2 => Sirohydrochlorin. Precorrin 2 + NAD+ <=> Sirohydrochlorin + NADH + H+ (R03947, EC 1.3.1.76). Catalysed by precorrin-2 dehydrogenase: OH143_11625.
Step 3: Sirohydrochlorin => Cobalt-sirohydrochlorin. Sirohydrochlorin + Cobalt ion <=> Cobalt-sirohydrochlorin + 2 H+ (R05807, EC 4.99.1.3). Catalysed by sirohydrochlorin cobalto/nickelchelatase: cfbA (OH143_02885).
Step 4: Cobalt-sirohydrochlorin => Cobalt-factor III. Cobalt-sirohydrochlorin + S-Adenosyl-L-methionine <=> Cobalt-factor III + S-Adenosyl-L-homocysteine (R05808, EC 2.1.1.151). Catalysed by precorrin-2/cobalt-factor-2 C20-methyltransferase: OH143_09260.
Step 5: Cobalt-factor III => Cobalt-precorrin 4. S-Adenosyl-L-methionine + Cobalt-factor III + Reduced acceptor <=> S-Adenosyl-L-homocysteine + Cobalt-precorrin 4 + Acceptor (R11580, EC 2.1.1.272). Catalysed by precorrin-3B C17-methyltransferase / cobalt-factor III methyltransferase: cobJ (OH143_09275).
Step 6: Cobalt-precorrin 4 => Cobalt-precorrin 5A. Cobalt-precorrin 4 + S-Adenosyl-L-methionine <=> Cobalt-precorrin 5A + S-Adenosyl-L-homocysteine (R05810, EC 2.1.1.271). Catalysed by precorrin-4/cobalt-precorrin-4 C11-methyltransferase: OH143_09265.
Step 7: Cobalt-precorrin 5A => Cobalt-precorrin 5B. Cobalt-precorrin 5A + H2O <=> Cobalt-precorrin 5B + Acetaldehyde (R07772, EC 3.7.1.12). Catalysed by cobalt-precorrin 5A hydrolase: cbiG (OH143_09270).
Step 8: Cobalt-precorrin 5B => Cobalt-precorrin 6. Cobalt-precorrin 5B + S-Adenosyl-L-methionine <=> Cobalt-precorrin 6 + S-Adenosyl-L-homocysteine (R07773, EC 2.1.1.195). Catalysed by cobalt-precorrin-5B (C1)-methyltransferase: OH143_09285.
Step 9: Cobalt-precorrin 6 => Cobalt-dihydro-precorrin 6. Reaction R05812. No gene is listed for this step.
Step 10: Cobalt-dihydro-precorrin 6 => Cobalt-precorrin 7. Cobalt-dihydro-precorrin 6 + S-Adenosyl-L-methionine <=> Cobalt-precorrin 7 + S-Adenosyl-L-homocysteine + CO2 (R07774, EC 2.1.1.196). Catalysed by cobalt-precorrin-6B (C15)-methyltransferase: cbiT (OH143_09255).
Step 11: Cobalt-precorrin 7 => Cobalt-precorrin 8. Cobalt-precorrin 7 + S-Adenosyl-L-methionine <=> Cobalt-precorrin 8 + S-Adenosyl-L-homocysteine (R07775, EC 2.1.1.289). Catalysed by cobalt-precorrin-7 (C5)-methyltransferase: OH143_09290.
Step 12: Cobalt-precorrin 8 <=> Cobyrinate (R05814, EC 5.4.99.60). Catalysed by precorrin-8X/cobalt-precorrin-8 methylmutase: OH143_09280.
Step 13: Cobyrinate => Cob(II)yrinate a,c diamide. Cobyrinate + 2 L-Glutamine + 2 ATP + 2 H2O <=> Cob(II)yrinate a,c diamide + 2 L-Glutamate + 2 ADP + 2 Orthophosphate (R05815, EC 6.3.5.11). Catalysed by cobyrinic acid a,c-diamide synthase: OH143_09375.

[Reaction sequence 10 (genes listed for only part of it)]
Step 1: L-Glutamate => L-Glutamyl-tRNA(Glu). tRNA(Glu) + L-Glutamate + ATP <=> L-Glutamyl-tRNA(Glu) + Diphosphate + AMP (R05578, EC 6.1.1.17). Catalysed by glutamyl-tRNA synthetase: OH143_03310.
Step 2: L-Glutamyl-tRNA(Glu) => (S)-4-Amino-5-oxopentanoate. L-Glutamyl-tRNA(Glu) + NADPH + H+ <=> (S)-4-Amino-5-oxopentanoate + tRNA(Glu) + NADP+ (R04109, EC 1.2.1.70). Catalysed by glutamyl-tRNA reductase: hemA (OH143_11630).
Step 3: (S)-4-Amino-5-oxopentanoate => 5-Aminolevulinate. 5-Aminolevulinate <=> (S)-4-Amino-5-oxopentanoate (R02272, EC 5.4.3.8). Catalysed by glutamate-1-semialdehyde 2,1-aminomutase: hemL (OH143_11640).
Step 4: 5-Aminolevulinate => Porphobilinogen. 2 5-Aminolevulinate <=> Porphobilinogen + 2 H2O (R00036, EC 4.2.1.24). Catalysed by porphobilinogen synthase: hemB (OH143_11635).
Step 5: Porphobilinogen => Hydroxymethylbilane. 4 Porphobilinogen + H2O <=> Hydroxymethylbilane + 4 Ammonia (R00084, EC 2.5.1.61). Catalysed by hydroxymethylbilane synthase: hemC (OH143_11645).
Step 6: Hydroxymethylbilane => Uroporphyrinogen III. Hydroxymethylbilane <=> Uroporphyrinogen III + H2O (R03165, EC 4.2.1.75). Catalysed by uroporphyrinogen-III synthase: OH143_09415.
Step 7: Uroporphyrinogen III => Coproporphyrinogen III. Reaction R03197. No gene is listed for this step.
Step 8: Coproporphyrinogen III => Protoporphyrinogen IX. Reaction R03220 or R06895. No gene is listed for this step.
Step 9: Protoporphyrinogen IX => Protoporphyrin. Protoporphyrinogen IX + 3 Quinone <=> Protoporphyrin + 3 Hydroquinone (R09489, EC 1.3.5.3). Catalysed by menaquinone-dependent protoporphyrinogen oxidase: OH143_03345.
Step 10: Protoporphyrin => Heme. Reaction R00310. No gene is listed for this step.

[Reaction sequence 11 (genes listed for only part of it)]
Step 1: Uroporphyrinogen III => Precorrin 2. Reaction R03194 (cobA), as in step 1 of reaction sequence 9.
Step 2: Precorrin 2 => Precorrin 3A. S-Adenosyl-L-methionine + Precorrin 2 <=> S-Adenosyl-L-homocysteine + Precorrin 3A + H+ (R03948, EC 2.1.1.130). Catalysed by precorrin-2/cobalt-factor-2 C20-methyltransferase: OH143_09260.
Step 3: Precorrin 3A => Precorrin 3B. Reaction R05217. No gene is listed for this step.
Step 4: Precorrin 3B => Precorrin 4. S-Adenosyl-L-methionine + Precorrin 3B <=> S-Adenosyl-L-homocysteine + Precorrin 4 (R05180, EC 2.1.1.131). Catalysed by precorrin-3B C17-methyltransferase / cobalt-factor III methyltransferase: cobJ.
Step 5: Precorrin 4 => Precorrin 5. S-Adenosyl-L-methionine + Precorrin 4 <=> S-Adenosyl-L-homocysteine + Precorrin 5 (R05181, EC 2.1.1.133). Catalysed by precorrin-4/cobalt-precorrin-4 C11-methyltransferase: OH143_09265.
Step 6: Precorrin 5 => Precorrin 6X. Reaction R05219. No gene is listed for this step.
Step 7: Precorrin 6X => Precorrin 6Y. Reaction R05150. No gene is listed for this step.
Step 8: Precorrin 6Y => Precorrin 8X. Reaction R05149. No gene is listed for this step.
Step 9: Precorrin 8X <=> Hydrogenobyrinate (R05177, EC 5.4.99.61). Catalysed by precorrin-8X/cobalt-precorrin-8 methylmutase: OH143_09280.
Step 10: Hydrogenobyrinate => Hydrogenobyrinate a,c diamide. Hydrogenobyrinate + 2 L-Glutamine + 2 ATP + 2 H2O <=> Hydrogenobyrinate a,c diamide + 2 Orthophosphate + 2 L-Glutamate + 2 ADP (R05224, EC 6.3.5.9). Catalysed by cobyrinic acid a,c-diamide synthase: OH143_09375.
Step 11: Hydrogenobyrinate a,c diamide => Cob(II)yrinate a,c diamide. Hydrogenobyrinate a,c diamide + Cobalt ion + ATP + H2O <=> Cob(II)yrinate a,c diamide + Orthophosphate + ADP + H+ (R05227, EC 6.6.1.2). Catalysed by cobaltochelatase CobN: OH143_06985.

[Reaction sequence 12 (genes listed for only part of it)]
Step 1: 3-Methyl-2-oxobutanoic acid => 2-Dehydropantoate. Reaction R01226. No gene is listed for this step.
Step 2: 2-Dehydropantoate => (R)-Pantoate. (R)-Pantoate + NADP+ <=> 2-Dehydropantoate + NADPH + H+ (R02472, EC 1.1.1.169). Catalysed by 2-dehydropantoate 2-reductase: OH143_06180, OH143_10670.
Step 3: (R)-Pantoate => (R)-4-Phosphopantoate. ATP + (R)-Pantoate <=> ADP + (R)-4-Phosphopantoate (R09378, EC 2.7.1.169). Catalysed by pantoate kinase: OH143_00400.
Step 4: (R)-4-Phosphopantoate => D-4'-Phosphopantothenate. ATP + (R)-4-Phosphopantoate + beta-Alanine <=> AMP + Diphosphate + D-4'-Phosphopantothenate (R09379, EC 6.3.2.36). Catalysed by 4-phosphopantoate---beta-alanine ligase: OH143_00395.
Step 5: D-4'-Phosphopantothenate => (R)-4'-Phosphopantothenoyl-L-cysteine. CTP + D-4'-Phosphopantothenate + L-Cysteine <=> CMP + Diphosphate + (R)-4'-Phosphopantothenoyl-L-cysteine (R04231, EC 6.3.2.5). Catalysed by phosphopantothenoylcysteine decarboxylase / phosphopantothenate---cysteine ligase: coaBC (OH143_00405).
Step 6: (R)-4'-Phosphopantothenoyl-L-cysteine => Pantetheine 4'-phosphate. (R)-4'-Phosphopantothenoyl-L-cysteine <=> Pantetheine 4'-phosphate + CO2 (R03269, EC 4.1.1.36). Catalysed by phosphopantothenoylcysteine decarboxylase / phosphopantothenate---cysteine ligase: coaBC.
Step 7: Pantetheine 4'-phosphate => Dephospho-CoA. ATP + Pantetheine 4'-phosphate <=> Diphosphate + Dephospho-CoA (R03035, EC 2.7.7.3). Catalysed by pantetheine-phosphate adenylyltransferase: OH143_02675.
Step 8: Dephospho-CoA => CoA. GTP + Dephospho-CoA <=> GDP + CoA (R12608, EC 2.7.1.237). Catalysed by GTP-dependent dephospho-CoA kinase: OH143_05505.

[Reaction sequence 13 (genes listed for only part of it)]
Step 1: L-Aspartate => Iminoaspartate. L-Aspartate + NAD+ <=> Iminoaspartate + NADH + H+ (R07410, EC 1.4.1.21). Catalysed by aspartate dehydrogenase: nadX (OH143_10810). Alternatively: L-Aspartate + NADP+ <=> Iminoaspartate + NADPH + H+ (R07407, EC 1.4.1.21). Catalysed by aspartate dehydrogenase: nadX.
Step 2: Iminoaspartate => Quinolinate. Quinolinate + 2 H2O + Orthophosphate <=> Iminoaspartate + Glycerone phosphate (R04292, EC 2.5.1.72). Catalysed by quinolinate synthase: nadA (OH143_10815).
Step 3: Quinolinate => Nicotinate D-ribonucleotide. Nicotinate D-ribonucleotide + Diphosphate + CO2 <=> Quinolinate + 5-Phospho-alpha-D-ribose 1-diphosphate (R03348, EC 2.4.2.19). Catalysed by nicotinate-nucleotide pyrophosphorylase (carboxylating): nadC (OH143_10820).
Step 4: Nicotinate D-ribonucleotide => Deamino-NAD+. Reaction R03005. No gene is listed for this step.
Step 5: Deamino-NAD+ => NAD+. ATP + Deamino-NAD+ + L-Glutamine + H2O <=> AMP + Diphosphate + NAD+ + L-Glutamate (R00257, EC 6.3.5.1). Catalysed by NAD+ synthase (glutamine-hydrolysing): OH143_01395.

[Reaction sequence 14 (genes listed for only part of it)]
Step 1: GTP => 2,5-Diamino-6-(5-phospho-D-ribosylamino)pyrimidin-4(3H)-one. Reaction R00425. No gene is listed for this step.
Step 2: 2,5-Diamino-6-(5-phospho-D-ribosylamino)pyrimidin-4(3H)-one => 2,5-Diamino-6-(5-phospho-D-ribitylamino)pyrimidin-4(3H)-one. 2,5-Diamino-6-(5-phospho-D-ribosylamino)pyrimidin-4(3H)-one + NADH + H+ <=> 2,5-Diamino-6-(5-phospho-D-ribitylamino)pyrimidin-4(3H)-one + NAD+ (R09375, EC 1.1.1.302). Catalysed by 2,5-diamino-6-(ribosylamino)-4(3H)-pyrimidinone 5'-phosphate reductase: OH143_01210, OH143_04400, OH143_08930. Alternatively: 2,5-Diamino-6-(5-phospho-D-ribosylamino)pyrimidin-4(3H)-one + NADPH + H+ <=> 2,5-Diamino-6-(5-phospho-D-ribitylamino)pyrimidin-4(3H)-one + NADP+ (R09376, EC 1.1.1.302). Catalysed by 2,5-diamino-6-(ribosylamino)-4(3H)-pyrimidinone 5'-phosphate reductase: OH143_01210, OH143_04400, OH143_08930.
Step 3: 2,5-Diamino-6-(5-phospho-D-ribitylamino)pyrimidin-4(3H)-one => 5-Amino-6-(5'-phospho-D-ribitylamino)uracil. Reaction R09377. No gene is listed for this step.
Step 4: 5-Amino-6-(5'-phospho-D-ribitylamino)uracil => 5-Amino-6-(1-D-ribitylamino)uracil. Reaction R07280. No gene is listed for this step.
Step 5: New starting compound: D-Ribulose 5-phosphate => L-3,4-Dihydroxybutan-2-one 4-phosphate. D-Ribulose 5-phosphate <=> L-3,4-Dihydroxybutan-2-one 4-phosphate + Formate (R07281, EC 4.1.99.12). Catalysed by 3,4-dihydroxy 2-butanone 4-phosphate synthase: ribB (OH143_06060).
Step 6: 5-Amino-6-(1-D-ribitylamino)uracil + L-3,4-Dihydroxybutan-2-one 4-phosphate => 6,7-Dimethyl-8-(D-ribityl)lumazine. 5-Amino-6-(1-D-ribitylamino)uracil + L-3,4-Dihydroxybutan-2-one 4-phosphate <=> 6,7-Dimethyl-8-(D-ribityl)lumazine + 2 H2O + Orthophosphate (R04457, EC 2.5.1.78). Catalysed by 6,7-dimethyl-8-ribityllumazine synthase: ribH (OH143_07080).
Step 7: 6,7-Dimethyl-8-(D-ribityl)lumazine => Riboflavin. 2 6,7-Dimethyl-8-(D-ribityl)lumazine <=> Riboflavin + 5-Amino-6-(1-D-ribitylamino)uracil (R00066, EC 2.5.1.9). Catalysed by riboflavin synthase: ribC (OH143_07075).
Step 8: Riboflavin => FMN. Reaction R00549. No gene is listed for this step.
Step 9: FMN => FAD. Reaction R00161. No gene is listed for this step.

[Reaction sequence 15 (genes listed for only part of it)]
Step 1: D-Glyceraldehyde 3-phosphate => (5-Formylfuran-3-yl)methyl phosphate. (5-Formylfuran-3-yl)methyl phosphate + Orthophosphate + 2 H2O <=> 2 D-Glyceraldehyde 3-phosphate (R10935, EC 4.2.3.153). Catalysed by (5-formylfuran-3-yl)methyl phosphate synthase: OH143_02065.
Step 2: (5-Formylfuran-3-yl)methyl phosphate => [5-(Aminomethyl)furan-3-yl]methyl phosphate. Reaction R11038. No gene is listed for this step.
Step 3: [5-(Aminomethyl)furan-3-yl]methyl phosphate => [5-(Aminomethyl)furan-3-yl]methyl diphosphate. [5-(Aminomethyl)furan-3-yl]methyl phosphate + ATP <=> [5-(Aminomethyl)furan-3-yl]methyl diphosphate + ADP (R11039, EC 2.7.4.31). Catalysed by 5-(aminomethyl)-3-furanmethanol phosphate kinase: OH143_06510.
Step 4: New starting compound: L-Tyrosine => Tyramine. L-Tyrosine <=> Tyramine + CO2 (R00736, EC 4.1.1.25). Catalysed by tyrosine decarboxylase / aspartate 1-decarboxylase: mfnA (OH143_03490).
Step 5: Tyramine => gamma-Glutamyltyramine. ATP + Tyramine + L-Glutamate <=> ADP + Orthophosphate + gamma-Glutamyltyramine (R10902, EC 6.3.4.24). Catalysed by tyramine---L-glutamate ligase: OH143_01145.
Step 6: [5-(Aminomethyl)furan-3-yl]methyl diphosphate + gamma-Glutamyltyramine => (4-{4-[2-(gamma-L-Glutamylamino)ethyl]phenoxymethyl}furan-2-yl)methanamine. [5-(Aminomethyl)furan-3-yl]methyl diphosphate + gamma-Glutamyltyramine <=> (4-{4-[2-(gamma-L-Glutamylamino)ethyl]phenoxymethyl}furan-2-yl)methanamine + Diphosphate (R11040, EC 2.5.1.131). Catalysed by (4-(4-[2-(gamma-L-glutamylamino)ethyl]phenoxymethyl)furan-2-yl)methanamine synthase: OH143_01140.

[Reaction sequence 16]
Step 1: Sirohydrochlorin => Nickel-sirohydrochlorin. Sirohydrochlorin + Nickel(2+) <=> Nickel-sirohydrochlorin + 2 H+ (R11626, EC 4.99.1.11). Catalysed by sirohydrochlorin cobalto/nickelchelatase: cfbA.
Step 2: Nickel-sirohydrochlorin => Nickel-sirohydrochlorin a,c-diamide. Nickel-sirohydrochlorin + 2 ATP + 2 L-Glutamine + 2 H2O <=> Nickel-sirohydrochlorin a,c-diamide + 2 ADP + 2 L-Glutamate + 2 Orthophosphate (R11627, EC 6.3.5.12). Catalysed by Ni-sirohydrochlorin a,c-diamide synthase: cfbB (OH143_02900).
Step 3: Nickel-sirohydrochlorin a,c-diamide => 15,17(3)-Seco-F430-17(3)-acid. ATP + Nickel-sirohydrochlorin a,c-diamide + 3 Reduced acceptor + H2O <=> ADP + Orthophosphate + 15,17(3)-Seco-F430-17(3)-acid + 3 Acceptor (R11628, EC 6.3.3.7). Catalysed by Ni-sirohydrochlorin a,c-diamide reductive cyclase subunit CfbD: cfbD (OH143_02895).
Step 4: 15,17(3)-Seco-F430-17(3)-acid => Coenzyme F430. 15,17(3)-Seco-F430-17(3)-acid + ATP <=> Coenzyme F430 + ADP + Orthophosphate (R11629, EC 6.4.1.9). Catalysed by coenzyme F430 synthetase: cfbE (OH143_02890).

[Reaction sequence 17 (genes listed for only part of it)]
Step 1: Tetrahydrofolate => 5,10-Methylenetetrahydrofolate. 5,10-Methylenetetrahydrofolate + Glycine + H2O <=> Tetrahydrofolate + L-Serine (R00945, EC 2.1.2.1). Catalysed by glycine hydroxymethyltransferase: OH143_03415.
Step 2: 5,10-Methylenetetrahydrofolate <=> 5,10-Methenyltetrahydrofolate. 5,10-Methylenetetrahydrofolate + NADP+ <=> 5,10-Methenyltetrahydrofolate + NADPH (R01220, EC 1.5.1.5). Catalysed by methylenetetrahydrofolate dehydrogenase (NADP+) / methenyltetrahydrofolate cyclohydrolase: folD (OH143_03420).
Step 3: 5,10-Methenyltetrahydrofolate <=> 10-Formyltetrahydrofolate. 5,10-Methenyltetrahydrofolate + H2O <=> 10-Formyltetrahydrofolate + H+ (R01655, EC 3.5.4.9). Catalysed by methylenetetrahydrofolate dehydrogenase (NADP+) / methenyltetrahydrofolate cyclohydrolase: folD.
Step 4: 10-Formyltetrahydrofolate => Tetrahydrofolate. Reaction R00943. No gene is listed for this step.

[Further reactions]
- Adenylyl-[sulfur-carrier protein] => Thiocarboxy-[sulfur-carrier protein]. [Enzyme]-S-sulfanylcysteine + Adenylyl-[sulfur-carrier protein] + Reduced acceptor <=> AMP + Thiocarboxy-[sulfur-carrier protein] + [Enzyme]-cysteine + Acceptor (R07461, EC 2.8.1.4). Catalysed by tRNA uracil 4-sulfurtransferase: thiI (OH143_02275).
- 1,4-Dihydroxy-2-naphthoate + all-trans-Polyprenyl diphosphate => Demethylmenaquinol. all-trans-Polyprenyl diphosphate + 1,4-Dihydroxy-2-naphthoate <=> Demethylmenaquinol + Diphosphate + CO2 (R10757, EC 2.5.1.74). Catalysed by 1,4-dihydroxy-2-naphthoate polyprenyltransferase: OH143_06305.
- 4-Hydroxy-3-polyprenylbenzoate => 2-Polyprenylphenol. 2-Polyprenylphenol + CO2 <=> 4-Hydroxy-3-polyprenylbenzoate (R04985, EC 4.1.1.98). Catalysed by flavin prenyltransferase: OH143_04985.
- Adenosyl cobyrinate a,c diamide => Adenosyl cobyrinate hexaamide. Adenosyl cobyrinate a,c diamide + 4 L-Glutamine + 4 ATP + 4 H2O <=> Adenosyl cobyrinate hexaamide + 4 L-Glutamate + 4 Orthophosphate + 4 ADP (R05225, EC 6.3.5.10). Catalysed by adenosylcobyric acid synthase: OH143_04250.
- Adenosyl cobyrinate hexaamide => Adenosyl cobinamide. ATP + Adenosyl cobyrinate hexaamide + (R)-1-Aminopropan-2-ol <=> ADP + Orthophosphate + Adenosyl cobinamide (R07302, EC 6.3.1.10). Catalysed by adenosylcobinamide-phosphate synthase: cbiB (OH143_06825).
- Adenosyl cobyrinate hexaamide => Adenosyl cobinamide phosphate. Adenosyl cobyrinate hexaamide + D-1-Aminopropan-2-ol O-phosphate + ATP <=> Adenosyl cobinamide phosphate + ADP + Orthophosphate (R06529, EC 6.3.1.10). Catalysed by adenosylcobinamide-phosphate synthase: cbiB.
- Adenosine-GDP-cobinamide + alpha-Ribazole => Cobamide coenzyme. Cobamide coenzyme + GMP <=> Adenosine-GDP-cobinamide + alpha-Ribazole (R05223, EC 2.7.8.26). Catalysed by adenosylcobinamide-GDP ribazoletransferase: cobS (OH143_10385).
- L-Formylkynurenine => L-Kynurenine. L-Formylkynurenine + H2O <=> Formate + L-Kynurenine (R01959, EC 3.5.1.9). Catalysed by arylformamidase: OH143_05415.
- D-Mannose 1-phosphate => GDP-mannose. GTP + D-Mannose 1-phosphate <=> Diphosphate + GDP-mannose (R00885, EC 2.7.7.13). Catalysed by mannose-1-phosphate guanylyltransferase: OH143_04220.
- 6-(Hydroxymethyl)-7,8-dihydropterin => Dihydropteroate. 6-(Hydroxymethyl)-7,8-dihydropterin + 4-Aminobenzoate <=> Dihydropteroate + H2O (R03066, EC 2.5.1.15). Catalysed by dihydropteroate synthase: folP (OH143_03425).
- 6-Hydroxymethyl-7,8-dihydropterin diphosphate => Dihydropteroate. 6-Hydroxymethyl-7,8-dihydropterin diphosphate + 4-Aminobenzoate <=> Diphosphate + Dihydropteroate (R03067, EC 2.5.1.15). Catalysed by dihydropteroate synthase: folP.
- UDP-glucose => UDP-glucuronate. UDP-glucose + H2O + 2 NAD+ <=> UDP-glucuronate + 2 NADH + 2 H+ (R00286, EC 1.1.1.22). Catalysed by UDPglucose 6-dehydrogenase: OH143_07795.
- L-Valine <=> 3-Methyl-2-oxobutanoic acid. L-Valine + 2-Oxoglutarate <=> 3-Methyl-2-oxobutanoic acid + L-Glutamate (R01214, EC 2.6.1.42). Catalysed by branched-chain amino acid aminotransferase: ilvE (OH143_02905).
- L-Aspartate => beta-Alanine. L-Aspartate <=> beta-Alanine + CO2 (R00489, EC 4.1.1.11). Catalysed by tyrosine decarboxylase / aspartate 1-decarboxylase: mfnA.
- D-Ribose 5-phosphate + D-Glyceraldehyde 3-phosphate + L-Glutamine => Pyridoxal phosphate. D-Ribose 5-phosphate + D-Glyceraldehyde 3-phosphate + L-Glutamine <=> Pyridoxal phosphate + L-Glutamate + 3 H2O + Orthophosphate (R10089, EC 4.3.3.6). Catalysed by pyridoxal 5'-phosphate synthase pdxS subunit: pdxS (OH143_06830); pyridoxal 5'-phosphate synthase pdxT subunit: pdxT (OH143_06835).
- Phylloquinone => Phylloquinol. Phylloquinone + NADH + H+ <=> Phylloquinol + NAD+ (R03816, EC 1.6.5.2). Catalysed by NAD(P)H dehydrogenase (quinone): OH143_11190.
- 7,8-Dihydroneopterin 3'-triphosphate => 6-Pyruvoyltetrahydropterin. 7,8-Dihydroneopterin 3'-triphosphate <=> 6-Pyruvoyltetrahydropterin + Triphosphate (R04286, EC 4.2.3.12). Catalysed by 6-pyruvoyltetrahydropterin/6-carboxytetrahydropterin synthase: OH143_05320.
- 4-Methyl-5-(2-phosphooxyethyl)thiazole + 4-Amino-5-hydroxymethyl-2-methylpyrimidine diphosphate => Thiamin monophosphate. 4-Amino-5-hydroxymethyl-2-methylpyrimidine diphosphate + 4-Methyl-5-(2-phosphooxyethyl)thiazole <=> Diphosphate + Thiamin monophosphate (R03223, EC 2.5.1.3). Catalysed by thiamine-phosphate pyrophosphorylase: thiE.
- Menaquinone => Menaquinol. Menaquinone + H+ + NADH <=> Menaquinol + NAD+ (R02964, EC 1.6.5.2). Catalysed by NAD(P)H dehydrogenase (quinone): OH143_11190.
- NAD+ => NADP+. ATP + NAD+ <=> ADP + NADP+ (R00104, EC 2.7.1.23). Catalysed by NAD+ kinase: OH143_11565.
- 6-Hydroxymethyl-7,8-dihydropterin diphosphate => N-[(7,8-Dihydropterin-6-yl)methyl]-4-(beta-D-ribofuranosyl)aniline 5'-phosphate. 6-Hydroxymethyl-7,8-dihydropterin diphosphate + 4-(beta-D-Ribofuranosyl)aniline 5'-phosphate <=> N-[(7,8-Dihydropterin-6-yl)methyl]-4-(beta-D-ribofuranosyl)aniline 5'-phosphate + Diphosphate (R10339, EC 2.5.1.105). Catalysed by 7,8-dihydropterin-6-yl-methyl-4-(beta-D-ribofuranosyl)aminobenzene 5'-phosphate synthase: OH143_03085, OH143_05250.
- 4-Amino-5-hydroxymethyl-2-methylpyrimidine => 4-Amino-2-methyl-5-(phosphooxymethyl)pyrimidine. ATP + 4-Amino-5-hydroxymethyl-2-methylpyrimidine <=> ADP + 4-Amino-2-methyl-5-(phosphooxymethyl)pyrimidine (R03471, EC 2.7.1.49). Catalysed by hydroxymethylpyrimidine/phosphomethylpyrimidine kinase: thiD.
- 5-(2-Hydroxyethyl)-4-methylthiazole => 4-Methyl-5-(2-phosphooxyethyl)thiazole. ATP + 5-(2-Hydroxyethyl)-4-methylthiazole <=> ADP + 4-Methyl-5-(2-phosphooxyethyl)thiazole (R04448, EC 2.7.1.50). Catalysed by hydroxyethylthiazole kinase: thiM (OH143_08065).
- Enzyme N6-(dihydrolipoyl)lysine <=> Enzyme N6-(lipoyl)lysine. Enzyme N6-(dihydrolipoyl)lysine + NAD+ <=> Enzyme N6-(lipoyl)lysine + NADH + H+ (R07618, EC 1.8.1.4). Catalysed by dihydrolipoyl dehydrogenase: OH143_09165.
- L-Methionine => S-Adenosyl-L-methionine. Orthophosphate + Diphosphate + S-Adenosyl-L-methionine <=> ATP + L-Methionine + H2O (R00177, EC 2.5.1.6). Catalysed by S-adenosylmethionine synthetase: OH143_10905.
- Nicotinate => Nicotinate D-ribonucleotide. Nicotinate D-ribonucleotide + Diphosphate + ADP + Orthophosphate <=> Nicotinate + 5-Phospho-alpha-D-ribose 1-diphosphate + ATP + H2O + H+ (R01724, EC 6.3.4.21). Catalysed by nicotinate phosphoribosyltransferase: OH143_12175.
- 5,6,7,8-Tetrahydromethanopterin => Tetrahydrosarcinapterin. ATP + 5,6,7,8-Tetrahydromethanopterin + L-Glutamate <=> ADP + Orthophosphate + Tetrahydrosarcinapterin (R09594, EC 6.3.2.33). Catalysed by tetrahydromethanopterin:alpha-L-glutamate ligase: OH143_11800.
- L-Cysteine => [Enzyme]-S-sulfanylcysteine. [Enzyme]-cysteine + L-Cysteine <=> [Enzyme]-S-sulfanylcysteine + L-Alanine (R07460, EC 2.8.1.7). Catalysed by cysteine desulfurase: nifS (OH143_03825), nifS (OH143_06415).

The pathway described above: Biosynthesis of cofactors - Methanoculleus submarinus
KEGG pathway msum01240
Class: Pathway map

[Modules complete in this genome]
- Adenine ribonucleotide biosynthesis, IMP => ADP,ATP (M00049)
- De novo pyrimidine biosynthesis, glutamine (+ PRPP) => UMP (M00051)
- Pyrimidine ribonucleotide biosynthesis, UMP => UDP/UTP,CDP/CTP (M00052)
- F420 biosynthesis, archaea (M00378)
- 2-Oxocarboxylic acid chain extension, 2-oxoglutarate => 2-oxoadipate => 2-oxopimelate => 2-oxosuberate (M00608)
- Heme biosynthesis, archaea, siroheme => heme (M00847)
- Molybdenum cofactor biosynthesis, GTP => molybdenum cofactor (M00880)
- Pyridoxal phosphate biosynthesis, R5P + glyceraldehyde-3P + glutamine => pyridoxal-P (M00916)
- Thiamine biosynthesis, archaea, AIR (+ NAD+) => TMP/TPP (M00896)
